MetaCyc:sucrose degradation II (sucrose synthase) in an organism or community that the file does not name
Subsystem of Model Exported from COBRA Toolbox (emilpaulitz/PCM), a genome-scale metabolic model of an organism or community that the file does not name. It holds 10 reactions and 4 genes.

1. Phosphoglucomutase (PGM_h), EC 5.4.2.2
   beta-D-glucose 6-phosphate → Glucose 1-phosphate  (chloroplast)
   Genes: ATAre_6_5G50090
   KEGG R08639

2. Phosphoglucomutase (reversible) (PGM_h_REV), EC 5.4.2.2
   Glucose 1-phosphate → beta-D-glucose 6-phosphate  (chloroplast)
   Genes: ATAre_6_5G50090
   KEGG R08639

3. alpha-D-glucose 1,6-phosphomutase (R08639), EC 5.4.2.2
   2 H+, proton + Glucose 1-phosphate → D-Glucose 6-phosphate  (chloroplast)
   Genes: ATAre_6_5G50090

4. alpha-D-glucose 1,6-phosphomutase (reversible) (R08639_REV), EC 5.4.2.2
   D-Glucose 6-phosphate → 2 H+, proton + Glucose 1-phosphate  (chloroplast)
   Genes: ATAre_6_5G50090

5. ATP:D-fructose 6-phosphotransferase (R03920)
   Adenosine 5-triphosphate + H+, proton + beta-D-Fructose → Adenosine 5-diphosphate + D-Fructose 6-phosphate  (chloroplast)
   Genes: ATAre_6_1G58620

6. ATP:D-fructose 6-phosphotransferase (reversible) (R03920_REV)
   Adenosine 5-diphosphate + D-Fructose 6-phosphate → Adenosine 5-triphosphate + H+, proton + beta-D-Fructose  (chloroplast)
   Genes: ATAre_6_1G58620

7. UDPG pyrophosphorylase (UGPase_h), EC 2.7.7.9
   Uridine triphosphate + H+, proton + Glucose 1-phosphate → Diphosphate, Pyrophosphate + UDP-Glucose  (chloroplast)
   Genes: ATAre_6_3G51110
   KEGG R00289

8. UDPG pyrophosphorylase (reversible) (UGPase_h_REV), EC 2.7.7.9
   Diphosphate, Pyrophosphate + UDP-Glucose → Uridine triphosphate + H+, proton + Glucose 1-phosphate  (chloroplast)
   Genes: ATAre_6_3G51110
   KEGG R00289

9. alpha-D-Glucose 6-phosphate ketol-isomerase (reversible) (R02740_REV), EC 5.3.1.9
   D-Fructose 6-phosphate → alpha-D-Glucose 6-phosphate  (chloroplast)
   Genes: ATAre_6_4G31580

10. alpha-D-Glucose 6-phosphate ketol-isomerase (R02740), EC 5.3.1.9
   alpha-D-Glucose 6-phosphate → D-Fructose 6-phosphate  (chloroplast)
   Genes: ATAre_6_4G31580

Genes: ATAre_6_5G50090, ATAre_6_4G31580, ATAre_6_1G58620, ATAre_6_3G51110